One subsystem of bin33.mdl (vicru93/Community-scale-metabolic-modelling-in-AD), a genome-scale metabolic model of an organism or community that the file does not name: 10 reactions and 4 genes.
The model file names no subsystems; reactions are grouped by the subsystem or pathway that their identifiers have in BiGG, VMH, KEGG or MetaCyc, so a group may be only a fragment of its pathway.

- NADP + 2-C-methyl-D-erythritol4-phosphate ⇌ NADPH + H+ + 1-deoxy-D-xylulose5-phosphate in the cytosol. 1-Deoxy-D-xylulose-5-phosphate isomeroreductase (EC 1.1.1.267), encoded by bin33.fa_assembly.RAST.CDS.679 and bin33.fa_assembly.RAST.CDS.679_mRNA.
- 2-phospho-4--cytidine5-diphospho-2-C-methyl-D-erythritol ⇌ CMP + 2-C-methyl-D-erythritol2-4-cyclodiphosphate in the cytosol. 2-Phospho-4-(cytidine 5'-diphospho)-2-C-methyl-D-erythritol CMP-lyase (cyclizing) (EC 4.6.1.12), encoded by bin33.fa_assembly.RAST.CDS.323 and bin33.fa_assembly.RAST.CDS.323_mRNA.
- 2 NADPH + 2 H+ + HMG-CoA → Mevalonic acid + 2 NADP + CoA in the cytosol. (R)-Mevalonate:NADP+ oxidoreductase (CoA acylating) (EC 1.1.1.34), no gene assigned.
- ATP + Mevalonic acid → 5-phosphomevalonate + ADP + H+ in the cytosol. ATP:(R)-mevalonate 5-phosphotransferase (EC 2.7.1.36), no gene assigned.
- ATP + H+ + 5-phosphomevalonate → ADP + 5-diphosphomevalonate in the cytosol. ATP:(R)-5-phosphomevalonate phosphotransferase (EC 2.7.4.2), no gene assigned.
- 5-diphosphomevalonate + ATP → ADP + Phosphate + CO2 + Isopentenyldiphosphate in the cytosol. ATP:(R)-5-diphosphomevalonate carboxy-lyase (adding ATP; isopentenyl-diphosphate-forming) (EC 4.1.1.33), no gene assigned.
- Isopentenyldiphosphate → DMAPP in the cytosol. Isopentenyl-diphosphate delta3-delta2-isomerase (EC 5.3.3.2), no gene assigned.
- Isopentenyldiphosphate + DMAPP → Geranyldiphosphate + PPi + H+ in the cytosol. Dimethylallyl-diphosphate:isopentenyl-diphosphate (EC 2.5.1.1), no gene assigned.
- Isopentenyldiphosphate + Geranyldiphosphate → PPi + H+ + Farnesyldiphosphate in the cytosol. Geranyl-diphosphate:isopentenyl-diphosphate geranyltrans-transferase (EC 2.5.1.10), no gene assigned.
- 3 Isopentenyldiphosphate + Farnesyldiphosphate → 3 PPi + 3 H+ + all-trans-Hexaprenyl diphosphate in the cytosol. (2E,6E)-farnesyl-diphosphate:isopentenyl-diphosphate farnesyltranstransferase (adding 3 isopentenyl units) (EC 2.5.1.83), no gene assigned.

Subsystem: Terpenoid backbone biosynthesis